Protein degradation in Homo sapiens
Subsystem of recon3d_qflux (kemplab/FBA-pipeline), a genome-scale metabolic model of Homo sapiens. It holds 8 reactions and 18 genes.

1. HMR_5285, EC 3.1.1.13
   142 H2O + 142 ATP + Star => 142 Orthophosphate + 21 L-Alanine + 22 L-Glutamate + 21 Glycine + 12 L-Proline + 10 L-Isoleucine + 142 ADP + 12 L-Threonine + 20 L-Arginine + 11 L-Asparagine + 10 L-Aspartate + 5 L-Cysteine + 17 L-Glutamine + 6 L-Histidine + 31 L-Leucine + 19 L-Lysine + 12 L-Methionine + 6 L-Phenylalanine + 20 L-Serine + 5 L-Tryptophan + 4 L-Tyrosine + 21 L-Valine  (lysosome)
   Genes: (CTSC) or (TPP1) or (CTSB) or (CTSD) or (CTSE) or (CTSG) or (CTSH) or (CTSK) or (CTSL) or (CTSV) or (CTSO) or (CTSS) or (CTSW) or (CTSZ) or (CTSA) or (LGMN) or (CTSF) or (NAPSA) Closed in the default model.

2. HMR_5286, EC 3.1.1.13
   96 H2O + 96 ATP + Gm2A => 96 Orthophosphate + 10 L-Alanine + 11 L-Glutamate + 13 Glycine + 19 L-Proline + 12 L-Isoleucine + 96 ADP + 10 L-Threonine + 4 L-Arginine + 3 L-Asparagine + 9 L-Aspartate + 8 L-Cysteine + 4 L-Glutamine + 3 L-Histidine + 28 L-Leucine + 11 L-Lysine + 4 L-Methionine + 5 L-Phenylalanine + 20 L-Serine + 3 L-Tryptophan + 4 L-Tyrosine + 12 L-Valine  (lysosome)
   Genes: (CTSC) or (TPP1) or (CTSB) or (CTSD) or (CTSE) or (CTSG) or (CTSH) or (CTSK) or (CTSL) or (CTSV) or (CTSO) or (CTSS) or (CTSW) or (CTSZ) or (CTSA) or (LGMN) or (CTSF) or (NAPSA) Closed in the default model.

3. HMR_5287, EC 3.1.1.13
   162 H2O + 162 ATP + Apocytochrome-C => 162 Orthophosphate + 38 L-Alanine + 15 L-Glutamate + 28 Glycine + 26 L-Proline + 6 L-Isoleucine + 162 ADP + 10 L-Threonine + 23 L-Arginine + 5 L-Asparagine + 14 L-Aspartate + 6 L-Cysteine + 7 L-Glutamine + 10 L-Histidine + 37 L-Leucine + 14 L-Lysine + 14 L-Methionine + 10 L-Phenylalanine + 25 L-Serine + 3 L-Tryptophan + 14 L-Tyrosine + 20 L-Valine  (lysosome)
   Genes: (CTSC) or (TPP1) or (CTSB) or (CTSD) or (CTSE) or (CTSG) or (CTSH) or (CTSK) or (CTSL) or (CTSV) or (CTSO) or (CTSS) or (CTSW) or (CTSZ) or (CTSA) or (LGMN) or (CTSF) or (NAPSA) Closed in the default model.

4. HMR_5289, EC 3.1.1.13
   234 H2O + 234 ATP + PPARA (EnsG00000186951) => 234 Orthophosphate + 31 L-Alanine + 34 L-Glutamate + 28 Glycine + 20 L-Proline + 29 L-Isoleucine + 234 ADP + 18 L-Threonine + 19 L-Arginine + 19 L-Asparagine + 27 L-Aspartate + 19 L-Cysteine + 16 L-Glutamine + 13 L-Histidine + 47 L-Leucine + 33 L-Lysine + 15 L-Methionine + 22 L-Phenylalanine + 37 L-Serine + 14 L-Tyrosine + 27 L-Valine  (lysosome)
   Genes: (CTSC) or (TPP1) or (CTSB) or (CTSD) or (CTSE) or (CTSG) or (CTSH) or (CTSK) or (CTSL) or (CTSV) or (CTSO) or (CTSS) or (CTSW) or (CTSZ) or (CTSA) or (LGMN) or (CTSF) or (NAPSA) Closed in the default model.

5. HMR_5290, EC 3.1.1.13
   2281 H2O + 2281 ATP + ApoB48 => 2281 Orthophosphate + 276 L-Alanine + 297 L-Glutamate + 207 Glycine + 171 L-Proline + 287 L-Isoleucine + 2281 ADP + 299 L-Threonine + 150 L-Arginine + 245 L-Asparagine + 234 L-Aspartate + 24 L-Cysteine + 231 L-Glutamine + 114 L-Histidine + 536 L-Leucine + 356 L-Lysine + 79 L-Methionine + 224 L-Phenylalanine + 393 L-Serine + 37 L-Tryptophan + 153 L-Tyrosine + 250 L-Valine  (lysosome)
   Genes: (CTSC) or (TPP1) or (CTSB) or (CTSD) or (CTSE) or (CTSG) or (CTSH) or (CTSK) or (CTSL) or (CTSV) or (CTSO) or (CTSS) or (CTSW) or (CTSZ) or (CTSA) or (LGMN) or (CTSF) or (NAPSA) Closed in the default model.

6. HMR_5291, EC 3.1.1.13
   237 H2O + 237 ATP + LPL => 237 Orthophosphate + 34 L-Alanine + 31 L-Glutamate + 32 Glycine + 20 L-Proline + 25 L-Isoleucine + 237 ADP + 25 L-Threonine + 22 L-Arginine + 20 L-Asparagine + 22 L-Aspartate + 10 L-Cysteine + 13 L-Glutamine + 16 L-Histidine + 38 L-Leucine + 35 L-Lysine + 7 L-Methionine + 21 L-Phenylalanine + 43 L-Serine + 9 L-Tryptophan + 17 L-Tyrosine + 35 L-Valine  (lysosome) Closed in the default model.

7. HMR_9817
   52 H2O + 52 ATP + Reduced Thioredoxin => 52 ADP + 52 Orthophosphate + 10 L-Glutamate + 7 L-Aspartate + 8 L-Alanine + 3 L-Asparagine + 5 L-Cysteine + 5 L-Glutamine + 5 Glycine + 7 L-Serine + 4 L-Threonine + 12 L-Lysine + 3 L-Methionine + L-Histidine + L-Tyrosine + 4 L-Isoleucine + 6 L-Leucine + L-Tryptophan + 9 L-Phenylalanine + 3 L-Proline + 11 L-Valine  (cytosol) Closed in the default model.

8. HMR_9818, EC 1.14.14.1
   83 H2O + 83 ATP + Reduced Thioredoxin => 83 ADP + 83 Orthophosphate + 6 L-Glutamate + 12 L-Aspartate + 11 L-Alanine + 4 L-Asparagine + 3 L-Cysteine + 10 L-Glutamine + 10 Glycine + 8 L-Serine + 12 L-Threonine + 11 L-Lysine + 9 L-Arginine + 4 L-Methionine + 3 L-Histidine + 2 L-Tyrosine + 9 L-Isoleucine + 15 L-Leucine + 2 L-Tryptophan + 6 L-Phenylalanine + 12 L-Proline + 17 L-Valine  (cytosol) Closed in the default model.